# Acarbose and validamycin biosynthesis - Enterococcus faecalis 62
KEGG pathway efl00525
Organism: Enterococcus faecalis 62 (Prokaryotes > Bacteria > Bacilli > Enterococcus)
Genes are placed on KEGG's reference pathway by orthology. The organism may not use every step.
Class: Metabolism > Biosynthesis of other secondary metabolites

[Reactions]
D-Glucose 1-phosphate => dTDP-glucose. dTTP + D-Glucose 1-phosphate <=> Diphosphate + dTDP-glucose (R02328, EC 2.7.7.24). Catalysed by glucose-1-phosphate thymidylyltransferase: epaE (EF62_2489).
dTDP-glucose => dTDP-4-oxo-6-deoxy-D-glucose. dTDP-glucose <=> dTDP-4-oxo-6-deoxy-D-glucose + H2O (R06513, EC 4.2.1.46). Catalysed by dTDP-glucose 4,6-dehydratase: epaG (EF62_2487).

[Compounds on the reference map, across all species]
D-Glucose 1-phosphate; dTDP-glucose; dTDP-4-amino-4,6-dideoxy-D-glucose; Acarbose; dTDP-4-oxo-6-deoxy-D-glucose; Validamycin A; 2-epi-5-epi-Valiolone; 2-epi-5-epi-Valiolone 7-phosphate; 5-epi-Valiolone 7-phosphate; 5-epi-Valiolone; 2-Keto-5-epi-valiolone; Valienone; Valienone 7-phosphate; Salbostatin; Cetoniacytone A; Validoxylamine A; alpha-D-Sedoheptulopyranose 7-phosphate; Acarbose 7IV-phosphate; 5-epi-Valiolol 7-phosphate; 1-epi-Valienol 7-phosphate; 1,7-Diphospho-1-epi-valienol; NDP-1-epi-valienol 7-phosphate; dTDP-acarviose-7-phosphate; 1-epi-Valienol 1-phosphate; NDP-1-epi-valienol; Salbostatin 6'-phosphate; Validamine 7-phosphate; Validone 7-phosphate; Validoxylamine A 7'-phosphate; 2-Amino-5-epi-valiolone; 2-Aminovalienone; Cetoniacytone B; Validamycin B; Valienol 1-phosphate; GDP-valienol; Valienol 7-phosphate

[Related pathways]
Pentose phosphate pathway; Amino sugar and nucleotide sugar metabolism
